iEZ481_Citrat-MOPS (JuBiotech/Supplement_to_Heinzel_et_al._MaxEnt_2024): Reactions with no subsystem
Organism: an organism or community that the file does not name
26 reactions and 15 genes.

1. GLU_d
   glu-L [extracellular] <=> glu-L [cytoplasm]

2. PROTEIN_a
   19.7 atp + 0.159 pro-L + 0.245 ser-L + 0.342 gln-L + 0.548 glu-L + 0.353 gly + 0.194 asp-L + 0.273 val-L + 0.666 ala-L + 0.187 lys-L + 0.19 arg-L + 0.194 asn-L + 0.273 thr-L + 0.189 ile-L + 0.351 leu-L + 0.078 tyr-L + 0.028 trp-L + 0.044 cys-L + 0.128 phe-L + 0.076 met-L + 0.067 his-L => 19.7 adp + 19.7 pi + PROTEIN  (cytoplasm)
   Genes: PROTEIN_Ass

3. biomass_a
   35.6 atp + PROTEIN + 0.01 DNA + 0.05 RNA + 0.028 PHOSPHOLIPID + 0.095 PEPTIDOGLYCAN + 0.095 ARABINOGALACTAN + 0.102 MYCOLICACID => 35.6 adp + 35.6 pi  (cytoplasm)
   Genes: biomass_ass

4. PROTEIN_b
   19.7 atp + 0.17 pro-L + 0.225 ser-L + 0.196 gln-L + 0.61 glu-L + 0.361 gly + 0.1995 asp-L + 0.284 val-L + 0.606 ala-L + 0.202 lys-L + 0.189 arg-L + 0.1995 asn-L + 0.275 thr-L + 0.202 ile-L + 0.44 leu-L + 0.081 tyr-L + 0.054 trp-L + 0.087 cys-L + 0.133 phe-L + 0.146 met-L + 0.071 his-L => 19.7 adp + 19.7 pi + PROTEIN  (cytoplasm)
   Genes: PROTEIN_Ass Closed in the default model.

5. THR_t_H
   h [extracellular] + thr-L [cytoplasm] => h [cytoplasm] + thr-L [extracellular]
   Genes: rhtc Closed in the default model.

6. DNA_a
   4.44 atp + 0.748 dtmp + 0.871 dgmp + 0.748 damp + 0.871 dcmp => 4.44 adp + 4.44 pi + 3.238 ppi + DNA  (cytoplasm)
   Genes: DNA_Ass Closed in the default model.

7. RNA_a
   1.93 atp + 1.01 gtp + 0.7 ctp + 0.7 utp => 1.24 adp + 1.24 pi + 3.1 ppi + RNA  (cytoplasm)
   Genes: RNA_Ass

8. PTDGLYN_a
   4.426 atp + 1.106 gly + 1.106 26dap-M + 1.106 uacgam + 2.052 ALAALA + 1.106 glu-D + 1.106 uamr => 4.426 adp + 4.426 pi + 1.106 udp + 1.106 ump + 1.126 ala-L + PEPTIDOGLYCAN  (cytoplasm)
   Genes: PEPTIDOGLYCAN_Ass

9. ALA_d
   ala-L [extracellular] <=> ala-L [cytoplasm]

10. FMYCAC_a
   0.007 C140ACP + 0.014 C150ACP + 0.437 C160ACP + 0.009 C180ACP + 0.012 C161ACP + 0.521 C181ACP => ACP + FREEMYCOLICACID  (cytoplasm)
   Genes: FREEMYCOLICACID_Ass

11. MYCAC_a
   1.875 FREEMYCOLICACID + 0.061 TMCM + 0.043 TDCM => MYCOLICACID  (cytoplasm)
   Genes: MYCOLICACID_Ass

12. cmt
   atp + tre + FREEMYCOLICACID <=> adp + TMCM  (cytoplasm)
   Genes: cmt

13. cmt_3
   atp + tre + TMCM <=> adp + TDCM  (cytoplasm)
   Genes: cmt_3

14. PLIP_a
   0.033 pa-EC + 1.133 pgp-EC + 0.007 pg-EC + 0.042 PIT + 0.065 PIM => PHOSPHOLIPID  (cytoplasm)
   Genes: PHOSPHOLIPID_Ass

15. fas-IA_MA
   0.071 C140ACP + 0.332 C150ACP + 0.408 C160ACP + 0.189 C161ACP => ACP + FREEMYCOLICACID  (cytoplasm)
   Genes: fas-IA_MA

16. ushA
   udpg => g6p + ump  (cytoplasm)
   Genes: ushA

17. PutARA
   r5p + utp => pi + udpara  (cytoplasm)
   Genes: Putative-ARA

18. ARBGALN_a
   0.498 udpgal + 4.65 udpara => 5.148 udp + ARABINOGALACTAN  (cytoplasm)
   Genes: ARABINOGALACTAN_Ass

19. HOM_d
   hom-L [extracellular] <=> hom-L [cytoplasm]

20. MAL_d
   mal-L [extracellular] <=> mal-L [cytoplasm]

21. Fumarase, EC 4.2.1.2
   fum [extracellular] <=> fum [cytoplasm]

22. actA
   ac + succoa => accoa + suc  (cytoplasm) Closed in the default model.

23. SUC_d
   suc [cytoplasm] <=> suc [extracellular]

24. MALT_t_ATP
   2 atp [cytoplasm] + malt [extracellular] => 2 adp [cytoplasm] + malt [cytoplasm] Closed in the default model.

25. malQ
   2 atp + malt => 2 adp + 2 g6p  (cytoplasm) Closed in the default model.

26. DNA_b
   4.44 atp + 0.748 datp + 0.871 dgtp + 0.748 dttp + 0.871 dctp => 4.44 adp + 4.44 pi + 3.238 ppi + DNA  (cytoplasm)
   Genes: DNA_Ass

Genes: rhtc, biomass_ass, PROTEIN_Ass, DNA_Ass, RNA_Ass, ARABINOGALACTAN_Ass, PEPTIDOGLYCAN_Ass, FREEMYCOLICACID_Ass, MYCOLICACID_Ass, PHOSPHOLIPID_Ass, cmt, cmt_3, fas-IA_MA, ushA, Putative-ARA